One subsystem of SRR9206360.asm1 (Gibbons-Lab/2021_microbiome_course_data), a genome-scale metabolic model of an organism or community that the file does not name: 16 reactions and 20 genes.
The model file names no subsystems; reactions are grouped by the subsystem or pathway that their identifiers have in BiGG, VMH, KEGG or MetaCyc, so a group may be only a fragment of its pathway.

1. Oxoglutarate dehydrogenase (dihydrolipoamide S-succinyltransferase), EC 2.3.1.61
   CoA + S Succinyldihydrolipoamide => Dihydrolipoamide + Succinyl-CoA  (cytosol)
   Genes: k141_22_31

2. Succinyl-CoA synthetase (ADP-forming), EC 6.2.1.5
   ATP + CoA + Succinate <=> ADP + Phosphate + Succinyl-CoA  (cytosol)
   Genes: k141_82_95 or (k141_80_151 and k141_80_152)

3. FRD, EC 1.3.5.1
   FADH2 + Fumarate => FAD + Succinate  (cytosol)
   Genes: k141_82_90

4. Fumarate reductase
   Fumarate + Menaquinol 8 => Menaquinone 8 + Succinate  (cytosol)
   Genes: k141_82_90

5. Fumarate reductase, EC 1.3.99.1
   2-Demethylmenaquinol 8 + Fumarate => 2-Demethylmenaquinone 8 + Succinate  (cytosol)
   Genes: k141_82_90

6. Fumarase, EC 4.2.1.2
   Fumarate + H2O <=> L-Malate  (cytosol)
   Genes: k141_14_379 or k141_83_82

7. Malate dehydrogenase, EC 1.1.1.299, 1.1.1.37
   L-Malate + NAD+ <=> H+ + NADH + Oxaloacetate  (cytosol)
   Genes: k141_29_239

8. Citrate synthase, EC 2.3.3.1, 2.3.3.16, 2.3.3.3
   Acetyl-CoA + H2O + Oxaloacetate => Citrate + CoA + H+  (cytosol)
   Genes: k141_24_135

9. Aconitate hydratase, EC 4.2.1.3
   Citrate <=> Isocitrate  (cytosol)
   Genes: k141_24_137 or (k141_42_3 and k141_42_4)

10. Aconitase (half-reaction B, Isocitrate hydro-lyase), EC 4.2.1.3
   Cis-Aconitate + H2O <=> Isocitrate  (cytosol)
   Genes: k141_24_137

11. Isocitrate dehydrogenase (NADP), EC 1.1.1.42
   Isocitrate + NADP+ <=> 2-Oxoglutarate + CO2 + NADPH  (cytosol)
   Genes: k141_24_136

12. 2-Oxogluterate dehydrogenase, EC 1.2.1.52, 1.2.4.2, 1.8.1.4, 2.3.1.61
   2-Oxoglutarate + CoA + NAD+ => CO2 + NADH + Succinyl-CoA  (cytosol)
   Genes: k141_39_36 or k141_82_92 or (k141_22_31 and k141_82_92)

13. MNXR84838
   2-Oxoglutarate + CoA + 2 Oxidized ferredoxin => CO2 + 2 Reduced ferredoxin + H+ + Succinyl-CoA  (cytosol)
   Genes: k141_14_238 and k141_14_239

14. 2 oxoglutarate decarboxylase, EC 4.1.1.71
   2-Oxoglutarate + H+ => CO2 + Succinic semialdehyde  (cytosol)
   Genes: k141_101_61 or k141_69_67

15. Aconitase (half-reaction A, Citrate hydro-lyase), EC 4.2.1.3
   Citrate <=> Cis-Aconitate + H2O  (cytosol)
   Genes: k141_24_137

16. Succinate dehydrogenase, EC 1.3.5.1
   FADH2 + Fumarate => FAD + Succinate  (cytosol)
   Genes: k141_14_90 or k141_82_90

Genes: k141_24_137, k141_42_3, k141_42_4, k141_39_36, k141_82_92, k141_22_31, k141_24_135, k141_82_90, k141_14_379, k141_83_82, k141_24_136, k141_14_238, k141_14_239, k141_29_239, k141_101_61, k141_69_67, k141_14_90, k141_82_95, k141_80_151, k141_80_152

Subsystem: Citric Acid Cycle